A KEGG organism pathway
Organism: Variovorax sp. PAMC26660 (Prokaryotes > Bacteria > Betaproteobacteria > Variovorax)
Genes are placed on KEGG's reference pathway by orthology. The organism may not use every step.
Only part of this genome's gene assignments is listed here.

Reactions
* L-Tyrosine <=> 3-(4-Hydroxyphenyl)pyruvate. L-Tyrosine + 2-Oxoglutarate <=> 3-(4-Hydroxyphenyl)pyruvate + L-Glutamate (R00734, EC 2.6.1.1, 2.6.1.57, 2.6.1.9). Catalysed by aspartate aminotransferase: H7F35_13720, H7F35_14270, H7F35_22435, H7F35_28605; histidinol-phosphate aminotransferase: H7F35_12985, H7F35_14850, H7F35_18395, H7F35_20500, H7F35_32930; aromatic-amino-acid transaminase: H7F35_26550.
* Prephenate => 3-(4-Hydroxyphenyl)pyruvate. Prephenate + NAD+ <=> 3-(4-Hydroxyphenyl)pyruvate + CO2 + NADH + H+ (R01728, EC 1.3.1.12). Catalysed by prephenate dehydrogenase: H7F35_21275.

This pathway is Novobiocin biosynthesis - Variovorax sp. PAMC26660.
KEGG pathway vaz00401
Class: Metabolism > Biosynthesis of other secondary metabolites
